One subsystem of 1177574.116 (emmamglass/ProbioticsAndWomensHealth), a genome-scale metabolic model of Prevotella jejuni: 3 reactions and 2 genes.
The model file names no subsystems; reactions are grouped by the subsystem or pathway that their identifiers have in BiGG, VMH, KEGG or MetaCyc, so a group may be only a fragment of its pathway.
Identifiers like lkm:EFP84_03675 are KEGG genes, often of other species, which seem to stand in for this genome's matching genes.

1. Acyl-Coa Oxidase, EC 1.3.3.6
   Myristoyl-CoA + O2 -> (2E)-Tetradecenoyl-CoA + H2O2  (cytosol)
   Genes: lkm:EFP84_03675

2. Acyl-Coa Oxidase, EC 1.3.3.6
   Palmitoyl-CoA + O2 -> (2E)-Hexadecenoyl-CoA + H2O2  (cytosol)
   Genes: lkm:EFP84_03675

3. Acyl-Coa Oxidase, EC 1.3.3.6
   Hexanoyl-CoA + O2 -> (2E)-Hexenoyl-CoA + H2O2  (cytosol)
   Genes: lkm:EFP84_03675 or ctc:CTC_01387

Genes: lkm:EFP84_03675, ctc:CTC_01387

Subsystem: fatty acid beta-oxidation II (peroxisome)